One subsystem of Path2Models BMID000000140535, a genome-scale metabolic model of Thermotoga maritima (strain ATCC 43589 / MSB8 / DSM 3109 / JCM 10099): 11 reactions and 9 genes.
The model assigns no subsystems; reactions are grouped by the KEGG pathway of their KEGG reaction, so a group may be only a fragment of its pathway. Arrows are two-way because the pipeline did not curate directions.

reaction | equation | compartment | EC | gene rule | PMID
ATP:thiamine-diphosphate phosphotransferase | Thiamin triphosphate + ADP <=> ATP + Thiamine diphosphate | intracellular | 2.7.4.15, 2.7.6.2 | TM0888 | -
Thiamin diphosphate phosphohydrolase | H2O + Thiamine diphosphate <=> H(+) + thiamine(1+) monophosphate(2-) + phosphate | intracellular | 3.6.1.15 | TM0036 | -
ATP:thiamin-phosphate phosphotransferase | ATP + thiamine(1+) monophosphate(2-) <=> ADP + Thiamine diphosphate | intracellular | 2.7.4.16 | TM0036 | -
ATP:thiamine diphosphotransferase | H(+) + AMP + Thiamine diphosphate <=> ATP + Thiamine | intracellular | 2.7.6.2 | TM0888 | -
Thiamin-triphosphate phosphohydrolase | Thiamin triphosphate + H2O <=> H(+) + Thiamine diphosphate + phosphate | intracellular | 3.6.1.28 | TM0888 | -
L-cysteine:[ThiI] sulfurtransferase | L-cysteine zwitterion + [Enzyme]-cysteine <=> L-alanine zwitterion + [Enzyme]-S-sulfanylcysteine | intracellular | 2.8.1.7 | TM1371 or TM1692 | -
R07461 | [Enzyme]-S-sulfanylcysteine + C15813 <=> C15814 | intracellular | - | TM1694 | -
ATP:4-amino-2-methyl-5-phosphomethylpyrimidine phosphotransferase | 2-Methyl-4-amino-5-hydroxymethylpyrimidine diphosphate + ADP <=> ATP + 4-amino-2-methyl-5-phosphonatomethylpyrimidine(2-) | intracellular | 2.7.4.7 | TM0790 | -
ATP:4-amino-5-hydroxymethyl-2-methylpyrimidine 5-phosphotransferase | H(+) + ADP + 4-amino-2-methyl-5-phosphonatomethylpyrimidine(2-) <=> ATP + 4-amino-5-hydroxymethyl-2-methylpyrimidine | intracellular | 2.7.1.49 | TM0790 | -
R03472 | 4-amino-5-hydroxymethyl-2-methylpyrimidine <=> 5-amino-1-(5-phosphonato-D-ribosyl)imidazol-3-ium | intracellular | - | TM0788 | -
1-Deoxy-D-xylulose-5-phosphate pyruvate-lyase (carboxylating) | H(+) + pyruvate + D-glyceraldehyde 3-phosphate <=> CO(2) + 1-deoxy-D-xylulose 5-phosphate(2-) | intracellular | 2.2.1.7 | TM1770 or MetaCyc_GC6P_1819_MONOMER | -

Genes: TM0888, TM0036, TM1694, TM1371, TM1692, TM0788, TM0790, TM1770, MetaCyc_GC6P_1819_MONOMER

Subsystem: Thiamine metabolism